iDR741 (mbglab/DR_3C_analysis): Methane metabolism
Organism: an organism or community that the file does not name
4 reactions and 4 genes.
The model file names no subsystems; reactions are grouped by the subsystem or pathway that their identifiers have in BiGG, VMH, KEGG or MetaCyc, so a group may be only a fragment of its pathway.

- ATP + D-fructose-6-phosphate → ADP + H+ + D-fructose-1,6-bisphosphate in the cytosol. ATP:D-fructose-6-phosphate 1-phosphotransferase (EC 2.7.1.11), encoded by DR_RS03300. Rhea 16112; KEGG R00756; MetaNetX MNXR138694.
- D-fructose-1,6-bisphosphate ⇌ Glycerone-phosphate + Glyceraldehyde3-phosphate in the cytosol. D-fructose-1,6-bisphosphate D-glyceraldehyde-3-phosphate-lyase (glycerone-phosphate-forming) (EC 4.1.2.13), encoded by DR_RS08125. Rhea 14732; KEGG R01068; MetaNetX MNXR99459.
- H2O + cis-(homo)3aconitate ⇌ (-)threo-iso(homo)3citrate in the cytosol. cis-(homo)3aconitate hydrolase (EC 4.2.1.114), encoded by DR_RS08225 or DR_RS08245. KEGG R10396; MetaNetX MNXR96662, MNXR113738.
- GSH + Formaldehyde ⇌ S-(Hydroxymethyl)glutathione in the cytosol. S-(hydroxymethyl)glutathione synthase (EC 4.4.1.22), no gene assigned. Rhea 22491, 22489; KEGG R06982; MetaNetX MNXR99239.